# Biosynthesis of secondary metabolites - Paraburkholderia phytofirmans PsJN (part 3 of 3)
KEGG pathway bpy01110
Organism: Paraburkholderia phytofirmans PsJN (Prokaryotes > Bacteria > Betaproteobacteria > Paraburkholderia)
Projected from a reference pathway through KEGG orthologs, so not all of it need apply to this organism.
Only part of this genome's gene assignments is listed here.

Further reactions:
  1,2-Diacyl-sn-glycerol <=> Phosphatidate. ATP + 1,2-Diacyl-sn-glycerol <=> ADP + Phosphatidate (R02240, EC 2.7.1.107). Catalysed by diacylglycerol kinase (ATP): Bphyt_1321.
  Phosphatidylethanolamine <=> 1,2-Diacyl-sn-glycerol. Phosphatidylethanolamine + H2O <=> 1,2-Diacyl-sn-glycerol + Ethanolamine phosphate (R02052, EC 3.1.4.3). Catalysed by phospholipase C: Bphyt_2708, Bphyt_4267, Bphyt_5018, Bphyt_5185, Bphyt_5961, Bphyt_7094.
  ADP <=> ATP. ATP + NDP <=> ADP + Nucleoside triphosphate (R00331, EC 2.7.4.6). Catalysed by nucleoside-diphosphate kinase: Bphyt_2544.
  L-Glutamate 5-semialdehyde <=> L-Glutamyl 5-phosphate. L-Glutamate 5-semialdehyde + Orthophosphate + NADP+ <=> L-Glutamyl 5-phosphate + NADPH + H+ (R03313, EC 1.2.1.41). Catalysed by glutamate-5-semialdehyde dehydrogenase: Bphyt_3377.
  N-Acetyl-L-glutamate 5-semialdehyde <=> N-Acetyl-L-glutamate 5-phosphate. N-Acetyl-L-glutamate 5-semialdehyde + Orthophosphate + NADP+ <=> N-Acetyl-L-glutamate 5-phosphate + NADPH + H+ (R03443, EC 1.2.1.38). Catalysed by N-acetyl-gamma-glutamyl-phosphate reductase: Bphyt_3680.
  N-Methylputrescine <=> 1-Methylpyrrolinium. N-Methylputrescine + Oxygen + H+ <=> 1-Methylpyrrolinium + Hydrogen peroxide + Ammonia (R04027, EC 1.4.3.21). Catalysed by primary-amine oxidase: Bphyt_1997.
  S-Adenosylmethioninamine + Putrescine <=> Spermidine. S-Adenosylmethioninamine + Putrescine <=> 5'-Methylthioadenosine + Spermidine (R01920, EC 2.5.1.16). Catalysed by spermidine synthase: Bphyt_3392.
  sn-Glycerol 3-phosphate <=> Glycerone phosphate. sn-Glycerol 3-phosphate + NAD+ <=> Glycerone phosphate + NADH + H+ (R00842, EC 1.1.1.94). Catalysed by glycerol-3-phosphate dehydrogenase (NAD(P)+): Bphyt_0538.
  sn-Glycerol 3-phosphate <=> Glycerone phosphate. sn-Glycerol 3-phosphate + NADP+ <=> Glycerone phosphate + NADPH + H+ (R00844, EC 1.1.1.94). Catalysed by glycerol-3-phosphate dehydrogenase (NAD(P)+): Bphyt_0538.
  sn-Glycerol 3-phosphate <=> Glycerone phosphate. sn-Glycerol 3-phosphate + FAD <=> Glycerone phosphate + FADH2 (R00848, EC 1.1.5.3). Catalysed by glycerol-3-phosphate dehydrogenase: Bphyt_3320.
  sn-Glycerol 3-phosphate <=> 1-Acyl-sn-glycerol 3-phosphate. Acyl phosphate + sn-Glycerol 3-phosphate <=> 1-Acyl-sn-glycerol 3-phosphate + Orthophosphate (R12241, EC 2.3.1.275). Catalysed by acyl phosphate:glycerol-3-phosphate acyltransferase: Bphyt_3209.
  D-Ribulose 5-phosphate <=> D-Xylulose 5-phosphate (R01529, EC 5.1.3.1). Catalysed by ribulose-phosphate 3-epimerase: Bphyt_3494.
  2-Polyprenyl-3-methyl-6-methoxy-1,4-benzoquinone <=> 2-Polyprenyl-3-methyl-5-hydroxy-6-methoxy-1,4-benzoquinone. 2-Polyprenyl-3-methyl-6-methoxy-1,4-benzoquinone + Reduced acceptor + Oxygen <=> 2-Polyprenyl-3-methyl-5-hydroxy-6-methoxy-1,4-benzoquinone + Acceptor + H2O (R08775, EC 1.14.13.-). Catalysed by 3-demethoxyubiquinol 3-hydroxylase: Bphyt_3480.
  D-Fructose 1,6-bisphosphate <=> Glycerone phosphate + D-Glyceraldehyde 3-phosphate (R01068, EC 4.1.2.13). Catalysed by fructose-bisphosphate aldolase, class I: Bphyt_2128; fructose-bisphosphate aldolase, class II: Bphyt_3275.
  D-Glyceraldehyde 3-phosphate <=> Glycerone phosphate (R01015, EC 5.3.1.1). Catalysed by triosephosphate isomerase (TIM): Bphyt_1341.
  D-Glyceraldehyde 3-phosphate <=> 3-Phospho-D-glyceroyl phosphate. D-Glyceraldehyde 3-phosphate + Orthophosphate + NAD+ <=> 3-Phospho-D-glyceroyl phosphate + NADH + H+ (R01061, EC 1.2.1.12). Catalysed by glyceraldehyde 3-phosphate dehydrogenase (phosphorylating): Bphyt_3390.
  D-Glyceraldehyde 3-phosphate + D-Fructose 6-phosphate <=> D-Erythrose 4-phosphate + D-Xylulose 5-phosphate. D-Fructose 6-phosphate + D-Glyceraldehyde 3-phosphate <=> D-Erythrose 4-phosphate + D-Xylulose 5-phosphate (R01067, EC 2.2.1.1). Catalysed by transketolase: Bphyt_3391, Bphyt_5299, Bphyt_6138, Bphyt_6139, Bphyt_6143.
  D-Glyceraldehyde 3-phosphate + Sedoheptulose 7-phosphate <=> D-Xylulose 5-phosphate + D-Ribose 5-phosphate. Sedoheptulose 7-phosphate + D-Glyceraldehyde 3-phosphate <=> D-Ribose 5-phosphate + D-Xylulose 5-phosphate (R01641, EC 2.2.1.1). Catalysed by transketolase: Bphyt_3391, Bphyt_5299, Bphyt_6138, Bphyt_6139, Bphyt_6143.
  D-Ribose 5-phosphate <=> 5-Phospho-alpha-D-ribose 1-diphosphate. ATP + D-Ribose 5-phosphate <=> AMP + 5-Phospho-alpha-D-ribose 1-diphosphate (R01049, EC 2.7.6.1). Catalysed by ribose-phosphate pyrophosphokinase: Bphyt_0585.
  D-Ribose 5-phosphate <=> D-Ribulose 5-phosphate (R01056, EC 5.3.1.6). Catalysed by ribose 5-phosphate isomerase A: Bphyt_1709.
  D-Glyceraldehyde 3-phosphate + Sedoheptulose 7-phosphate <=> D-Erythrose 4-phosphate + D-Fructose 6-phosphate. Sedoheptulose 7-phosphate + D-Glyceraldehyde 3-phosphate <=> D-Erythrose 4-phosphate + D-Fructose 6-phosphate (R08575, EC 2.2.1.2). Catalysed by transaldolase: Bphyt_1228.
  D-Fructose 6-phosphate <=> D-Fructose 1,6-bisphosphate. D-Fructose 1,6-bisphosphate + H2O <=> D-Fructose 6-phosphate + Orthophosphate (R00762, EC 3.1.3.11). Catalysed by fructose-1,6-bisphosphatase I: Bphyt_3071.
  L-2-Aminoadipate <=> 2-Oxoadipate. L-2-Aminoadipate + 2-Oxoglutarate <=> 2-Oxoadipate + L-Glutamate (R01939, EC 2.6.1.39). Catalysed by 2-aminoadipate transaminase: Bphyt_1213, Bphyt_6594.
  2-Oxoadipate <=> Glutaryl-CoA. 2-Oxoadipate + CoA + NAD+ <=> Glutaryl-CoA + CO2 + NADH + H+ (R01933, EC 1.2.1.-). Catalysed by dihydrolipoyl dehydrogenase: Bphyt_1642, Bphyt_2589; 2-oxoglutarate dehydrogenase E2 component (dihydrolipoamide succinyltransferase): Bphyt_1641.
  Glutaryl-CoA <=> Crotonoyl-CoA. Glutaryl-CoA + Electron-transferring flavoprotein <=> Crotonoyl-CoA + Reduced electron-transferring flavoprotein + CO2 (R02488, EC 1.3.8.6). Catalysed by glutaryl-CoA dehydrogenase: Bphyt_0776.
  Indole <=> L-Tryptophan. L-Serine + Indole <=> L-Tryptophan + H2O (R00674, EC 4.2.1.20). Catalysed by tryptophan synthase alpha chain: Bphyt_6840; tryptophan synthase beta chain: Bphyt_6842.
  Urea <=> Urea-1-carboxylate. ATP + Urea + HCO3- <=> ADP + Orthophosphate + Urea-1-carboxylate (R00774, EC 6.3.4.6). Catalysed by urea/guanidine carboxylase: Bphyt_5228.
  Urea-1-carboxylate <=> CO2. Urea-1-carboxylate + H2O <=> 2 CO2 + 2 Ammonia (R00005, EC 3.5.1.54). Catalysed by allophanate hydrolase: Bphyt_5227, Bphyt_5244.
  L-Arginine <=> L-Citrulline. L-Arginine + H2O <=> L-Citrulline + Ammonia (R00552, EC 3.5.3.6). Catalysed by arginine deiminase: Bphyt_5575.
  L-Arginine <=> Agmatine. L-Arginine <=> Agmatine + CO2 (R00566, EC 4.1.1.19). Catalysed by arginine decarboxylase: Bphyt_1020.
  Agmatine <=> Putrescine. Agmatine + H2O <=> Putrescine + Urea (R01157, EC 3.5.3.11). Catalysed by agmatinase: Bphyt_5361.
  Prephenate <=> 3-(4-Hydroxyphenyl)pyruvate. Prephenate + NAD+ <=> 3-(4-Hydroxyphenyl)pyruvate + CO2 + NADH + H+ (R01728, EC 1.3.1.12). Catalysed by prephenate dehydrogenase: Bphyt_3004.
  Isocitrate <=> Oxalosuccinate. Isocitrate + NADP+ <=> Oxalosuccinate + NADPH + H+ (R01899, EC 1.1.1.42). Catalysed by isocitrate dehydrogenase: Bphyt_3169, Bphyt_4080.
  Oxalosuccinate <=> 2-Oxoglutarate. Oxalosuccinate <=> 2-Oxoglutarate + CO2 (R00268, EC 1.1.1.42). Catalysed by isocitrate dehydrogenase: Bphyt_3169, Bphyt_4080.
  (S)-Malate <=> Fumarate. (S)-Malate <=> Fumarate + H2O (R01082, EC 4.2.1.2). Catalysed by fumarate hydratase, class I: Bphyt_1413; fumarate hydratase, class II: Bphyt_2947.
  D-Glucose 1-phosphate <=> alpha-D-Glucose 6-phosphate (R00959, EC 5.4.2.2). Catalysed by phosphomannomutase / phosphoglucomutase: Bphyt_0920.
  alpha-D-Glucose 6-phosphate <=> beta-D-Glucose 6-phosphate (R02739, EC 5.3.1.9). Catalysed by glucose-6-phosphate isomerase: Bphyt_1914.
  beta-D-Glucose 6-phosphate <=> D-Glucono-1,5-lactone 6-phosphate. beta-D-Glucose 6-phosphate + NADP+ <=> D-Glucono-1,5-lactone 6-phosphate + NADPH + H+ (R02736, EC 1.1.1.363, 1.1.1.49). Catalysed by glucose-6-phosphate 1-dehydrogenase: Bphyt_1027, Bphyt_4908, Bphyt_7097.
  D-Glucono-1,5-lactone 6-phosphate <=> 6-Phospho-D-gluconate. D-Glucono-1,5-lactone 6-phosphate + H2O <=> 6-Phospho-D-gluconate (R02035, EC 3.1.1.31). Catalysed by 6-phosphogluconolactonase: Bphyt_1026; 6-phosphogluconolactonase: Bphyt_1242.
  6-Phospho-D-gluconate <=> D-Ribulose 5-phosphate. 6-Phospho-D-gluconate + NADP+ <=> D-Ribulose 5-phosphate + CO2 + NADPH + H+ (R01528, EC 1.1.1.44). Catalysed by 6-phosphogluconate dehydrogenase: Bphyt_5277, Bphyt_5973.
  6-Phospho-D-gluconate <=> D-Ribulose 5-phosphate. 6-Phospho-D-gluconate + NAD+ <=> D-Ribulose 5-phosphate + CO2 + NADH + H+ (R10221, EC 1.1.1.343). Catalysed by 6-phosphogluconate dehydrogenase: Bphyt_5277, Bphyt_5973.
  beta-D-Glucose 6-phosphate <=> D-Glucono-1,5-lactone 6-phosphate. beta-D-Glucose 6-phosphate + NAD+ <=> D-Glucono-1,5-lactone 6-phosphate + NADH + H+ (R10907, EC 1.1.1.363). Catalysed by glucose-6-phosphate 1-dehydrogenase: Bphyt_1027, Bphyt_4908, Bphyt_7097.
  alpha-D-Glucose 6-phosphate <=> beta-D-Fructose 6-phosphate (R02740, EC 5.3.1.9). Catalysed by glucose-6-phosphate isomerase: Bphyt_1914.
  alpha-D-Glucose 6-phosphate <=> D-Fructose 6-phosphate (R13199, EC 5.3.1.9). Catalysed by glucose-6-phosphate isomerase: Bphyt_1914.
  D-Glucose 1-phosphate <=> D-Glucose 6-phosphate (R08639, EC 5.4.2.2). Catalysed by phosphomannomutase / phosphoglucomutase: Bphyt_0920.
  D-Glucose 6-phosphate <=> D-Glucose. ATP + D-Glucose <=> ADP + D-Glucose 6-phosphate (R00299, EC 2.7.1.2). Catalysed by glucokinase: Bphyt_1025.
  D-Glucose <=> D-Glucono-1,5-lactone. D-Glucose + Quinone <=> D-Glucono-1,5-lactone + Hydroquinone (R00305, EC 1.1.5.9). Catalysed by glucose dehydrogenase: Bphyt_6818.
  D-Glucono-1,5-lactone <=> D-Gluconic acid. D-Glucono-1,5-lactone + H2O <=> D-Gluconic acid (R01519, EC 3.1.1.17). Catalysed by gluconolactonase: Bphyt_4278.
  D-Gluconic acid <=> 6-Phospho-D-gluconate. ATP + D-Gluconic acid <=> ADP + 6-Phospho-D-gluconate (R01737, EC 2.7.1.12). Catalysed by gluconokinase: Bphyt_3367.
  D-Glucose <=> D-Glucono-1,5-lactone. D-Glucose + Ubiquinone <=> D-Glucono-1,5-lactone + Ubiquinol (R06620, EC 1.1.5.2). Catalysed by quinoprotein glucose dehydrogenase: Bphyt_1682.
  D-Glucose 6-phosphate <=> D-Fructose 6-phosphate (R00771, EC 5.3.1.9). Catalysed by glucose-6-phosphate isomerase: Bphyt_1914.
  1D-myo-Inositol 3-phosphate <=> myo-Inositol. 1D-myo-Inositol 3-phosphate + H2O <=> myo-Inositol + Orthophosphate (R01187, EC 3.1.3.25). Catalysed by myo-inositol-1(or 4)-monophosphatase: Bphyt_2518.
  myo-Inositol <=> 2,4,6/3,5-Pentahydroxycyclohexanone. myo-Inositol + NAD+ <=> 2,4,6/3,5-Pentahydroxycyclohexanone + NADH + H+ (R01183, EC 1.1.1.18). Catalysed by myo-inositol 2-dehydrogenase / D-chiro-inositol 1-dehydrogenase: Bphyt_2803, Bphyt_2804.
  Starch <=> D-Glucose 1-phosphate. Starch + Orthophosphate <=> Amylose + D-Glucose 1-phosphate (R02111, EC 2.4.1.1). Catalysed by glycogen phosphorylase: Bphyt_5966; 4-alpha-glucanotransferase: Bphyt_6826.
  Starch <=> Maltose + Dextrin. Starch <=> Dextrin + Maltose (R02112, EC 3.2.1.1). Catalysed by maltose alpha-D-glucosyltransferase / alpha-amylase: Bphyt_6822.
  Maltodextrin <=> Maltose. Maltodextrin + H2O <=> Maltose (R11262, EC 3.2.1.1). Catalysed by maltose alpha-D-glucosyltransferase / alpha-amylase: Bphyt_6822.
  alpha,alpha-Trehalose <=> D-Glucose. alpha,alpha-Trehalose + H2O <=> 2 D-Glucose (R00010, EC 3.2.1.28). Catalysed by alpha,alpha-trehalase: Bphyt_5350.
  L-Homoserine <=> O-Succinyl-L-homoserine. Succinyl-CoA + L-Homoserine <=> CoA + O-Succinyl-L-homoserine (R01777, EC 2.3.1.46). Catalysed by homoserine O-acetyltransferase/O-succinyltransferase: Bphyt_0335.
  Succinate <=> Succinyl-CoA. ATP + Succinate + CoA <=> ADP + Orthophosphate + Succinyl-CoA (R00405, EC 6.2.1.5). Catalysed by succinyl-CoA synthetase alpha subunit: Bphyt_3291; succinyl-CoA synthetase beta subunit: Bphyt_3292.
  Succinate <=> Fumarate. Quinone + Succinate <=> Hydroquinone + Fumarate (R02164, EC 1.3.5.1). Catalysed by succinate dehydrogenase flavoprotein subunit: Bphyt_6854; succinate dehydrogenase iron-sulfur subunit: Bphyt_6853; succinate dehydrogenase cytochrome b subunit: Bphyt_6856; succinate dehydrogenase membrane anchor subunit: Bphyt_6855.
  Succinate <=> Succinyl-CoA. Succinyl-CoA + Acetate <=> Acetyl-CoA + Succinate (R10343, EC 2.8.3.18). Catalysed by succinyl-CoA:acetate CoA-transferase: Bphyt_4800.
  L-Threonine <=> Glycine. L-Threonine <=> Glycine + Acetaldehyde (R00751, EC 4.1.2.48). Catalysed by threonine aldolase: Bphyt_2821, Bphyt_5968.
  L-Threonine <=> 2-Oxobutanoate. L-Threonine <=> 2-Oxobutanoate + Ammonia (R00996, EC 4.3.1.19). Catalysed by threonine dehydratase: Bphyt_0645, Bphyt_1872, Bphyt_2231.
  beta-Citronellol <=> (R)-(+)-Citronellal. beta-Citronellol + NAD+ <=> (R)-(+)-Citronellal + NADH + H+ (R10125, EC 1.1.1.-). Catalysed by citronellol/citronellal dehydrogenase: Bphyt_2728.
  Fe-coproporphyrin III <=> Coproporphyrin III. Fe-coproporphyrin III + 2 H+ <=> Coproporphyrin III + Fe2+ (R11329, EC 4.99.1.9). Catalysed by protoporphyrin/coproporphyrin ferrochelatase: Bphyt_0733.
  Aminofructose 6-phosphate <=> Iminoerythrose 4-phosphate. Aminofructose 6-phosphate + D-Ribose 5-phosphate <=> Iminoerythrose 4-phosphate + Sedoheptulose 7-phosphate (R06590, EC 2.2.1.1). Catalysed by transketolase: Bphyt_3391, Bphyt_5299, Bphyt_6138, Bphyt_6139, Bphyt_6143.
  Cadaverine <=> 5-Aminopentanal. Cadaverine + H2O + Oxygen <=> 5-Aminopentanal + Ammonia + Hydrogen peroxide (R06740, EC 1.4.3.21). Catalysed by primary-amine oxidase: Bphyt_1997.
  AMP <=> ADP. ATP + AMP <=> 2 ADP (R00127, EC 2.7.4.3). Catalysed by adenylate kinase: Bphyt_3199.
  IMP <=> 1-(5'-Phosphoribosyl)-5-formamido-4-imidazolecarboxamide. IMP + H2O <=> 1-(5'-Phosphoribosyl)-5-formamido-4-imidazolecarboxamide (R01127, EC 3.5.4.10). Catalysed by phosphoribosylaminoimidazolecarboxamide formyltransferase / IMP cyclohydrolase: Bphyt_3341.
  IMP <=> Xanthosine 5'-phosphate. IMP + NAD+ + H2O <=> Xanthosine 5'-phosphate + NADH + H+ (R01130, EC 1.1.1.205). Catalysed by IMP dehydrogenase: Bphyt_2431.
  Xanthosine 5'-phosphate <=> Xanthine. Xanthosine 5'-phosphate + Diphosphate <=> Xanthine + 5-Phospho-alpha-D-ribose 1-diphosphate (R02142, EC 2.4.2.8). Catalysed by hypoxanthine phosphoribosyltransferase: Bphyt_3441.
  Xanthosine 5'-phosphate <=> Xanthosine. Xanthosine 5'-phosphate + H2O <=> Xanthosine + Orthophosphate (R02719, EC 3.1.3.5). Catalysed by 5'-nucleotidase: Bphyt_0644; 5'/3'-nucleotidase: Bphyt_1834, Bphyt_5346.
  Xanthosine <=> Xanthine. Xanthosine + H2O <=> Xanthine + D-Ribose (R02143, EC 3.2.2.1). Catalysed by purine nucleosidase: Bphyt_4161, Bphyt_4926.
  Xanthosine <=> Xanthine. Xanthosine + Orthophosphate <=> Xanthine + alpha-D-Ribose 1-phosphate (R02297, EC 2.4.2.1). Catalysed by purine/pyrimidine-nucleoside phosphorylase: Bphyt_6718.
  L-Asparagine <=> L-Aspartate. L-Asparagine + H2O <=> L-Aspartate + Ammonia (R00485, EC 3.5.1.1, 3.5.1.38). Catalysed by L-asparaginase: Bphyt_1778; glutamin-(asparagin-)ase: Bphyt_4228; L-asparaginase / beta-aspartyl-peptidase: Bphyt_3132.
  Sulfate <=> Adenylyl sulfate. ATP + Sulfate <=> Diphosphate + Adenylyl sulfate (R00529, EC 2.7.7.4). Catalysed by sulfate adenylyltransferase subunit 1: Bphyt_0974; sulfate adenylyltransferase subunit 2: Bphyt_0973.
  N-Acetylornithine <=> L-Ornithine. N-Acetylornithine + H2O <=> Acetate + L-Ornithine (R00669, EC 3.5.1.16). Catalysed by acetylornithine deacetylase: Bphyt_1873, Bphyt_2365.
  Ethanol <=> Acetaldehyde. Ethanol + NADP+ <=> Acetaldehyde + NADPH + H+ (R00746, EC 1.1.1.2). Catalysed by alcohol dehydrogenase (NADP+): Bphyt_1700; alcohol dehydrogenase (NADP+): Bphyt_4928, Bphyt_5515.
  Ethanol <=> Acetaldehyde. Ethanol + NAD+ <=> Acetaldehyde + NADH + H+ (R00754, EC 1.1.1.1). Catalysed by S-(hydroxymethyl)glutathione dehydrogenase / alcohol dehydrogenase: Bphyt_0108, Bphyt_3253, Bphyt_5114; alcohol dehydrogenase, propanol-preferring: Bphyt_6316.
  5-Phosphoribosylamine <=> 5-Phospho-alpha-D-ribose 1-diphosphate. 5-Phosphoribosylamine + Diphosphate + L-Glutamate <=> L-Glutamine + 5-Phospho-alpha-D-ribose 1-diphosphate + H2O (R01072, EC 2.4.2.14). Catalysed by amidophosphoribosyltransferase: Bphyt_6835.
  L-Leucine <=> 4-Methyl-2-oxopentanoate. L-Leucine + 2-Oxoglutarate <=> 4-Methyl-2-oxopentanoate + L-Glutamate (R01090, EC 2.6.1.42). Catalysed by branched-chain amino acid aminotransferase: Bphyt_3280.
  Butanoyl-CoA <=> Crotonoyl-CoA. Butanoyl-CoA + NAD+ <=> Crotonoyl-CoA + NADH + H+ (R01171, EC 1.3.1.44). Catalysed by enoyl-[acyl-carrier protein] reductase / trans-2-enoyl-CoA reductase (NAD+): Bphyt_2012.
  Butanoyl-CoA <=> Crotonoyl-CoA. Butanoyl-CoA + FAD <=> FADH2 + Crotonoyl-CoA (R01175, EC 1.3.8.1, 1.3.8.7). Catalysed by butyryl-CoA dehydrogenase: Bphyt_0459; acyl-CoA dehydrogenase: Bphyt_0141, Bphyt_1367, Bphyt_1718, Bphyt_6603, Bphyt_7164.
  Phenyllactate <=> Phenylpyruvate. Phenyllactate + NAD+ <=> Phenylpyruvate + NADH + H+ (R01370, EC 1.1.1.237). Catalysed by hydroxycarboxylate dehydrogenase B: Bphyt_5456.
  Phenyllactate <=> Phenylpyruvate. Phenyllactate + NADP+ <=> Phenylpyruvate + NADPH + H+ (R01371, EC 1.1.1.237). Catalysed by hydroxycarboxylate dehydrogenase B: Bphyt_5456.
  alpha-D-Glucose <=> beta-D-Glucose (R01602, EC 5.1.3.3). Catalysed by aldose 1-epimerase: Bphyt_0383, Bphyt_3405, Bphyt_6635.
  beta-D-Glucose <=> beta-D-Glucose 6-phosphate. ATP + beta-D-Glucose <=> ADP + beta-D-Glucose 6-phosphate (R01600, EC 2.7.1.2). Catalysed by glucokinase: Bphyt_1025.
  beta-D-Glucose <=> beta-D-Glucose 6-phosphate. Polyphosphate + beta-D-Glucose <=> Polyphosphate + beta-D-Glucose 6-phosphate (R02187, EC 2.7.1.63). Catalysed by polyphosphate glucokinase: Bphyt_7098.
  Apo-[acyl-carrier protein] <=> Acyl-carrier protein. CoA + Apo-[acyl-carrier protein] <=> Adenosine 3',5'-bisphosphate + Acyl-carrier protein (R01625, EC 2.7.8.7). Catalysed by holo-[acyl-carrier protein] synthase: Bphyt_2895.
  alpha-D-Glucose <=> alpha-D-Glucose 6-phosphate. ATP + alpha-D-Glucose <=> ADP + alpha-D-Glucose 6-phosphate (R01786, EC 2.7.1.2). Catalysed by glucokinase: Bphyt_1025.
  alpha-D-Glucose <=> alpha-D-Glucose 6-phosphate. Polyphosphate + alpha-D-Glucose <=> Polyphosphate + alpha-D-Glucose 6-phosphate (R02189, EC 2.7.1.63). Catalysed by polyphosphate glucokinase: Bphyt_7098.
  N-Acetylornithine <=> N-Acetyl-L-glutamate 5-semialdehyde. N-Acetylornithine + 2-Oxoglutarate <=> N-Acetyl-L-glutamate 5-semialdehyde + L-Glutamate (R02283, EC 2.6.1.11). Catalysed by acetylornithine/N-succinyldiaminopimelate aminotransferase: Bphyt_3139.
  Prunasin <=> Mandelonitrile. Prunasin + H2O <=> Mandelonitrile + D-Glucose (R02558, EC 3.2.1.21). Catalysed by beta-glucosidase: Bphyt_5888.
  Prunasin <=> Amygdalin. Prunasin + D-Glucose <=> Amygdalin + H2O (R02985, EC 3.2.1.21). Catalysed by beta-glucosidase: Bphyt_5888.
  (S)-3-Hydroxybutanoyl-CoA <=> Crotonoyl-CoA. (S)-3-Hydroxybutanoyl-CoA <=> Crotonoyl-CoA + H2O (R03026, EC 4.2.1.17). Catalysed by enoyl-CoA hydratase: Bphyt_3485.
  (S)-2-Methylbutanoyl-CoA <=> 2-Methylbut-2-enoyl-CoA. (S)-2-Methylbutanoyl-CoA + Acceptor <=> 2-Methylbut-2-enoyl-CoA + Reduced acceptor (R03172, EC 1.3.8.1, 1.3.8.7). Catalysed by butyryl-CoA dehydrogenase: Bphyt_0459; acyl-CoA dehydrogenase: Bphyt_0141, Bphyt_1367, Bphyt_1718, Bphyt_6603, Bphyt_7164.
  (R)-3-(4-Hydroxyphenyl)lactate <=> 3-(4-Hydroxyphenyl)pyruvate. (R)-3-(4-Hydroxyphenyl)lactate + NAD+ <=> 3-(4-Hydroxyphenyl)pyruvate + NADH + H+ (R03337, EC 1.1.1.237). Catalysed by hydroxycarboxylate dehydrogenase B: Bphyt_5456.
  (R)-3-(4-Hydroxyphenyl)lactate <=> 3-(4-Hydroxyphenyl)pyruvate. (R)-3-(4-Hydroxyphenyl)lactate + NADP+ <=> 3-(4-Hydroxyphenyl)pyruvate + NADPH + H+ (R03339, EC 1.1.1.237). Catalysed by hydroxycarboxylate dehydrogenase B: Bphyt_5456.
  5-Phosphoribosylamine <=> 5'-Phosphoribosylglycinamide. ATP + 5-Phosphoribosylamine + Glycine <=> ADP + Orthophosphate + 5'-Phosphoribosylglycinamide (R04144, EC 6.3.4.13). Catalysed by phosphoribosylamine---glycine ligase: Bphyt_1300.
  5'-Phosphoribosylglycinamide <=> 5'-Phosphoribosyl-N-formylglycinamide. 10-Formyltetrahydrofolate + 5'-Phosphoribosylglycinamide <=> Tetrahydrofolate + 5'-Phosphoribosyl-N-formylglycinamide (R04325, EC 2.1.2.2). Catalysed by phosphoribosylglycinamide formyltransferase 1: Bphyt_3157.
  5'-Phosphoribosyl-N-formylglycinamide <=> 2-(Formamido)-N1-(5'-phosphoribosyl)acetamidine. ATP + 5'-Phosphoribosyl-N-formylglycinamide + L-Glutamine + H2O <=> ADP + Orthophosphate + 2-(Formamido)-N1-(5'-phosphoribosyl)acetamidine + L-Glutamate (R04463, EC 6.3.5.3). Catalysed by phosphoribosylformylglycinamidine synthase: Bphyt_1917.
  2-(Formamido)-N1-(5'-phosphoribosyl)acetamidine <=> Aminoimidazole ribotide. ATP + 2-(Formamido)-N1-(5'-phosphoribosyl)acetamidine <=> ADP + Orthophosphate + Aminoimidazole ribotide (R04208, EC 6.3.3.1). Catalysed by phosphoribosylformylglycinamidine cyclo-ligase: Bphyt_0748.
  Aminoimidazole ribotide <=> 5-Carboxyamino-1-(5-phospho-D-ribosyl)imidazole. ATP + Aminoimidazole ribotide + HCO3- <=> ADP + Orthophosphate + 5-Carboxyamino-1-(5-phospho-D-ribosyl)imidazole (R07404, EC 6.3.4.18). Catalysed by 5-(carboxyamino)imidazole ribonucleotide synthase: Bphyt_3272.
  5-Carboxyamino-1-(5-phospho-D-ribosyl)imidazole <=> 1-(5-Phospho-D-ribosyl)-5-amino-4-imidazolecarboxylate (R07405, EC 5.4.99.18). Catalysed by 5-(carboxyamino)imidazole ribonucleotide mutase: Bphyt_3273.
  1-(5-Phospho-D-ribosyl)-5-amino-4-imidazolecarboxylate <=> 1-(5'-Phosphoribosyl)-5-amino-4-(N-succinocarboxamide)-imidazole. ATP + 1-(5-Phospho-D-ribosyl)-5-amino-4-imidazolecarboxylate + L-Aspartate <=> ADP + Orthophosphate + 1-(5'-Phosphoribosyl)-5-amino-4-(N-succinocarboxamide)-imidazole (R04591, EC 6.3.2.6). Catalysed by phosphoribosylaminoimidazole-succinocarboxamide synthase: Bphyt_3274.
  1-(5'-Phosphoribosyl)-5-amino-4-(N-succinocarboxamide)-imidazole <=> 1-(5'-Phosphoribosyl)-5-amino-4-imidazolecarboxamide. 1-(5'-Phosphoribosyl)-5-amino-4-(N-succinocarboxamide)-imidazole <=> Fumarate + 1-(5'-Phosphoribosyl)-5-amino-4-imidazolecarboxamide (R04559, EC 4.3.2.2). Catalysed by adenylosuccinate lyase: Bphyt_3366.
  1-(5'-Phosphoribosyl)-5-amino-4-imidazolecarboxamide <=> 1-(5'-Phosphoribosyl)-5-formamido-4-imidazolecarboxamide. 10-Formyltetrahydrofolate + 1-(5'-Phosphoribosyl)-5-amino-4-imidazolecarboxamide <=> Tetrahydrofolate + 1-(5'-Phosphoribosyl)-5-formamido-4-imidazolecarboxamide (R04560, EC 2.1.2.3). Catalysed by phosphoribosylaminoimidazolecarboxamide formyltransferase / IMP cyclohydrolase: Bphyt_3341.
  5'-Phosphoribosylglycinamide <=> 5'-Phosphoribosyl-N-formylglycinamide. Formate + ATP + 5'-Phosphoribosylglycinamide <=> ADP + Orthophosphate + 5'-Phosphoribosyl-N-formylglycinamide (R06974, EC 6.3.1.21). Catalysed by phosphoribosylglycinamide formyltransferase 2: Bphyt_1245.
  (2S,3S)-3-Hydroxy-2-methylbutanoyl-CoA <=> 2-Methylbut-2-enoyl-CoA. (2S,3S)-3-Hydroxy-2-methylbutanoyl-CoA <=> 2-Methylbut-2-enoyl-CoA + H2O (R04204, EC 4.2.1.17). Catalysed by enoyl-CoA hydratase: Bphyt_3485.
  Diplopterol <=> Squalene. Squalene + H2O <=> Diplopterol (R07323, EC 4.2.1.129). Catalysed by squalene-hopene/tetraprenyl-beta-curcumene cyclase: Bphyt_7029.
  Ethanol <=> Acetaldehyde. Ethanol + Ubiquinone <=> Acetaldehyde + Ubiquinol (R09479, EC 1.1.5.5). Catalysed by alcohol dehydrogenase (quinone), cytochrome c subunit: Bphyt_0226, Bphyt_2030, Bphyt_4638, Bphyt_4961.
  dTDP-6-deoxy-beta-L-talose <=> dTDP-L-rhamnose (R10279, EC 5.1.3.25). Catalysed by dTDP-L-rhamnose 4-epimerase: Bphyt_6265.
  UDP-glucose <=> D-Glucose 1-phosphate. UTP + D-Glucose 1-phosphate <=> Diphosphate + UDP-glucose (R00289, EC 2.7.7.9). Catalysed by UTP--glucose-1-phosphate uridylyltransferase: Bphyt_1973, Bphyt_2800, Bphyt_6276.
  D-Fructose <=> D-Fructose 6-phosphate. ATP + D-Fructose <=> ADP + D-Fructose 6-phosphate (R00760, EC 2.7.1.4). Catalysed by fructokinase: Bphyt_0423.
  UDP-glucose <=> alpha,alpha'-Trehalose 6-phosphate. UDP-glucose + alpha-D-Glucose 6-phosphate <=> UDP + alpha,alpha'-Trehalose 6-phosphate (R02737, EC 2.4.1.15). Catalysed by trehalose 6-phosphate synthase: Bphyt_1139, Bphyt_1946, Bphyt_2880.
  alpha,alpha'-Trehalose 6-phosphate <=> alpha,alpha-Trehalose. alpha,alpha'-Trehalose 6-phosphate + H2O <=> alpha,alpha-Trehalose + Orthophosphate (R02778, EC 3.1.3.12). Catalysed by trehalose 6-phosphate phosphatase: Bphyt_2881.
  Prephytoene diphosphate <=> all-trans-Phytoene + Diphosphate (R07270, EC 2.5.1.32). Catalysed by 15-cis-phytoene synthase: Bphyt_1883.
  Enzyme N6-(dihydrolipoyl)lysine + NAD+ <=> Enzyme N6-(lipoyl)lysine + NADH + H+ (R07618, EC 1.8.1.4). Catalysed by dihydrolipoyl dehydrogenase: Bphyt_1642, Bphyt_2589.

Other genes on the map:
  Bphyt_2913: phosphate acyltransferase [K03621; EC 2.3.1.274]

Modules complete in this genome:
  Valine/isoleucine biosynthesis, pyruvate => valine / 2-oxobutanoate => isoleucine (M00019)
  Shikimate pathway, phosphoenolpyruvate + erythrose-4P => chorismate (M00022)
  Tryptophan biosynthesis, chorismate => tryptophan (M00023)
  Phenylalanine biosynthesis, chorismate => phenylpyruvate => phenylalanine (M00024)
  Histidine biosynthesis, PRPP => histidine (M00026)
  Glyoxylate cycle (M00012)
  Ubiquinone biosynthesis, prokaryotes, chorismate (+ polyprenyl-PP) => ubiquinol (M00117)
  Pantothenate biosynthesis, valine/L-aspartate => pantothenate (M00119)
  Threonine biosynthesis, aspartate => homoserine => threonine (M00018)
  Heme biosynthesis, plants and bacteria, glutamate => heme (M00121)
  Trehalose biosynthesis, D-glucose-1P => trehalose (M00565)
  Leucine biosynthesis, 2-oxoisovalerate => 2-oxoisocaproate (M00432)
  dTDP-L-Rha biosynthesis, Glc-1P => dTDP-L-Rha (M00793)

Related pathways:
  Glycolysis / Gluconeogenesis; Citrate cycle (TCA cycle); Pentose phosphate pathway; Ascorbate and aldarate metabolism; Steroid biosynthesis; Ubiquinone and other terpenoid-quinone biosynthesis; Arginine biosynthesis; Purine metabolism; Alanine, aspartate and glutamate metabolism; Glycine, serine and threonine metabolism; Monobactam biosynthesis; Cysteine and methionine metabolism; Valine, leucine and isoleucine degradation; Valine, leucine and isoleucine biosynthesis; Lysine biosynthesis; Carbapenem biosynthesis; Histidine metabolism; Tryptophan metabolism; Phenylalanine, tyrosine and tryptophan biosynthesis; Novobiocin biosynthesis; Phosphonate and phosphinate metabolism; Cyanoamino acid metabolism; Starch and sucrose metabolism; Streptomycin biosynthesis; Polyketide sugar unit biosynthesis; Acarbose and validamycin biosynthesis; Glycerophospholipid metabolism; alpha-Linolenic acid metabolism; Glyoxylate and dicarboxylate metabolism; Butanoate metabolism; Riboflavin metabolism; Pantothenate and CoA biosynthesis; Porphyrin metabolism; Terpenoid backbone biosynthesis; Carotenoid biosynthesis; Sesquiterpenoid and triterpenoid biosynthesis; Biosynthesis of various alkaloids; Biosynthesis of various antibiotics; Biosynthesis of various plant secondary metabolites; Biosynthesis of enediyne antibiotics
